Cysteine and methionine metabolism in Homo sapiens
Subsystem of genericHuman (SysBioChalmers/LiverCellMetabolismSimulation), a genome-scale metabolic model of Homo sapiens. It holds 41 reactions and 53 genes.

reaction | equation | compartment | EC | gene rule | PMID
HMR_3877 | H2O + SAH => adenosine + homocysteine | cytosol | 3.3.1.1 | AHCY or AHCYL2 or AHCYL1 | -
HMR_3879 | homocysteine + serine => H2O + L-cystathionine | cytosol | 4.2.1.22 | CBS | -
HMR_3881 | H2O + L-cystathionine => 2-oxobutyrate + cysteine + NH3 | cytosol | 4.4.1.1 | CTH | -
HMR_3912 | AKG + cysteine <=> glutamate + mercaptopyruvate | cytosol | 2.6.1.1, 2.6.1.3 | GOT1 or GOT2 | -
HMR_5391 | 4-methylthio-2-oxobutanoic acid + glutamate => AKG + methionine | cytosol | 2.6.1.5 | TAT | -
HMR_8066 | 3-sulfopyruvate + glutamate <=> AKG + L-cysteate | cytosol | 2.6.1.1, 2.6.1.3 | GOT1 or GOT2 | -
HMR_3875 | ATP + H2O + methionine => Pi + PPi + SAM | cytosol | 2.5.1.6 | MAT2B or MAT1A or MAT2A | -
HMR_3919 | H2O + N-acetylmethionine <=> acetate + methionine | cytosol | 3.5.1.14 | ABHD14A-ACY1 or ACY1 | -
HMR_5390 | H2O + methionine + O2 => 4-methylthio-2-oxobutanoic acid + H2O2 + NH3 | cytosol | 1.4.3.2 | IL4I1 | -
HMR_3928 | mercaptopyruvate + sulfite => H2S2O3 + pyruvate | cytosol | 2.8.1.2 | MPST or TST | -
3-Mercaptopyruvate:Cyanide Sulfurtransferase | mercaptopyruvate + sulfite => pyruvate + thiosulfate | cytosol | 2.8.1.2 | MPST or TST | -
HMR_6518 | hydrogen-cyanide + mercaptopyruvate => pyruvate + thiocyanate | cytosol | 2.8.1.2 | MPST or TST | -
HMR_6523 | H2O2 + thiocyanate <=> H2O + hypothiocyanite | cytosol | 1.11.1.7, 1.2.4.4, 1.8.1.4 | BCKDHB or DLD or PRDX6 or EPX or PXDN or TMEM91 or PXDNL or LPO or BCKDHA or ENSG00000255730 | -
HMR_6519 | 3-mercaptolactate + NAD+ <=> H+ + mercaptopyruvate + NADH | cytosol | 1.1.1.27 | LDHB or UEVLD or LDHC or LDHAL6A or LDHAL6B | -
L-Cysteine:NAD+ Oxidoreductase; | 2 cysteine + NAD+ => cystine + H+ + NADH | cytosol | 1.8.1.6 | - | -
HMR_3995 | cystine + H+ + NADPH => 2 cysteine + NADP+ | cytosol | 1.8.1.9 | ATG9B or TXNRD2 or TXNRD3 or TXNRD1 | -
HMR_4302 | cysteine + H2O => H2S + NH3 + pyruvate | cytosol | 4.4.1.1, 4.4.1.8 | CTH | -
HMR_4323 | H2S + serine => cysteine + H2O | cytosol | 4.2.1.22 | CBS | -
HMR_8682 | cystine + 2 GSH <=> 2 cysteine + GSSG | cytosol | - | - | -
HMR_8685 | 3-mercaptolactate + cysteine + NAD+ => 3-mercaptolactate-cysteine-disulfide + H+ + NADH | cytosol | - | - | -
HMR_8683 | cystine + H2O => NH3 + pyruvate + thiocysteine | cytosol | - | - | -
HMR_3917 | 5-methyl-THF + homocysteine => methionine + THF | cytosol | 2.1.1.13 | MTR | -
HMR_3920 | H2O + homocysteine-thiolactone <=> homocysteine | cytosol | 3.1.1.2 | PON1 or PON3 or PON2 | -
HMR_3922 | CoA + N-acetyl-L-cystathionine <=> acetyl-CoA + L-cystathionine | mitochondrion | 2.3.1.1 | NAGS | -
HMR_5418 | CoA + N-acetylmethionine <=> acetyl-CoA + methionine | mitochondrion | 2.3.1.1 | NAGS | -
HMR_5419 | CoA + N-acetyl-L-cysteine <=> acetyl-CoA + cysteine | mitochondrion | 2.3.1.1 | NAGS | -
HMR_8684 | AKG + cysteine <=> glutamate + mercaptopyruvate | mitochondrion | 2.6.1.1 | GOT2 | -
HMR_8067 | 3-sulfopyruvate + glutamate <=> AKG + L-cysteate | mitochondrion | 2.6.1.1, 2.6.1.3 | GOT2 | -
HMR_4072 | DNA + SAM => DNA-5-methylcytosine + H+ + SAH | cytosol | 2.1.1.37 | DNMT3B or TRDMT1 or DNMT3A or DNMT1 or DNMT3L | -
HMR_5381 | PAPS + thioredoxin => oxidized thioredoxin + PAP + sulfite | cytosol | - | - | -
HMR_5385 | methylthioribose-1p => S-methyl-5-thio-D-ribulose-1-phosphate | cytosol | 5.3.1.23 | MRI1 | -
HMR_5386 | S-methyl-5-thio-D-ribulose-1-phosphate => 2,3-diketo-5-methylthiopentyl-1-phosphate + H2O | cytosol | 4.2.1.109 | APIP | -
5- (Methylthio)-2, 3-Dioxopentyl-Phosphate Phosphohydrolase (Isomerizing) | 2,3-diketo-5-methylthiopentyl-1-phosphate + H2O => 1,2-dihydroxy-5-(methylthio)pent-1-en-3-one + Pi | cytosol | 3.1.3.77 | ENOPH1 | -
HMR_5388 | 1,2-dihydroxy-5-(methylthio)pent-1-en-3-one + O2 => 3-(methylthio)propionic acid + CO + formate | cytosol | 1.13.11.53 | ADI1 | -
1, 2-Dihydroxy-5- (Methylthio)Pent-1-En-3-One:Oxygen Oxidoreductase (Formate-Forming) | 1,2-dihydroxy-5-(methylthio)pent-1-en-3-one + O2 => 4-methylthio-2-oxobutanoic acid + formate | cytosol | 1.13.11.54 | ADI1 | -
HMR_6520 | hydrogen-cyanide + thiosulfate <=> sulfite + thiocyanate | mitochondrion | 2.8.1.1 | MPST or TST | -
HMR_4189 | H2O + O2 + sulfite => H2O2 + sulfate | mitochondrion | 1.8.3.1 | SUOX | -
HMR_8062 | dehydroalanine + H+ + NADPH + PAPS => L-cysteate + NADP+ + PAP | cytosol | - | - | -
HMR_8068 | (S)-3-sulfolactate + NAD+ <=> 3-sulfopyruvate + H+ + NADH | cytosol | 1.1.1.37 | MDH1 or MDH1B | -
HMR_8069 | (S)-3-sulfolactate + NAD+ <=> 3-sulfopyruvate + H+ + NADH | mitochondrion | 1.1.1.37 | MDH2 | -
HMR_8641 | DNA + SAM => DNA-5-methylcytosine + H+ + SAH | nucleus | 2.1.1.37 | DNMT3B or TRDMT1 or DNMT3A or DNMT1 or DNMT3L | -